One subsystem of AGORA2 Staphylococcus aureus subsp aureus IS 250, a genome-scale metabolic model of Staphylococcus aureus subsp aureus IS 250, version 2.01: 7 reactions and 8 genes.

- 1-Pyrroline-5-carboxylate + 2 H2O + NAD+ -> L-glutamate + H+ + NADH in the cytosol. 1-pyrroline-5-carboxylate dehydrogenase (EC 1.5.1.12), encoded by IS250_RS00195.
- ATP + L-glutamate + Ammonium -> ADP + L-glutamine + H+ + phosphate in the cytosol. Glutamine Synthetase (EC 6.3.1.2), encoded by 904789.3.174_18.peg.
- 2 L-glutamate + NADP+ <-> 2-Oxoglutarate + L-glutamine + H+ + NADPH in the cytosol. L-Glutamate:NADP+ oxidoreductase (transaminating) (EC 1.4.1.13), encoded by unknown gene and IS250_RS10985.
- 2-Oxoglutarate + D-alanine <-> D-Glutamate + Pyruvate in the cytosol. D-alanine transaminase (EC 2.6.1.21), encoded by IS250_RS04900.
- D-Glutamate <-> L-glutamate in the cytosol. glutamate racemase (EC 5.1.1.3), encoded by 904789.3.760.peg.
- 2-Oxoglutarate + L-glutamine + H+ + NADH -> 2 L-glutamate + NAD+ in the cytosol. glutamate synthase (NADH2) (EC 1.4.1.13), encoded by 904789.3.109_1.peg or 904789.3.110_1.peg or 904789.3.111_2.peg.
- L-Glutamate 5-semialdehyde + H2O + NAD+ -> L-glutamate + 2 H+ + NADH in the cytosol. 1-pyrroline-5-carboxylate dehydrogenase (EC 1.5.1.12), encoded by IS250_RS00195.

Subsystem: Glutamate metabolism